Cyanoamino acid metabolism in Shewanella oneidensis MR-1
Subsystem of Luo2022 - iLJ1162-genome-scale metabolic network Shewanella oneidensis MR-1 (matthew169169/aivc), a genome-scale metabolic model of Shewanella oneidensis MR-1. It holds 4 reactions and 3 genes.
The model file names no subsystems; reactions are grouped by the subsystem or pathway that their identifiers have in BiGG, VMH, KEGG or MetaCyc, so a group may be only a fragment of its pathway.

- H2O + gamma-Glutamyl-beta-cyanoalanine => L-Glutamate + L-3-Cyanoalanine in the cytosol. (5-Glutamyl)-peptide:amino-acid 5-glutamyltransferase (EC 2.3.2.2), encoded by G_SO_1952.
- H2O + gamma-Glutamyl-beta-cyanoalanine => L-Glutamate + L-3-Cyanoalanine in the cytosol. (5-Glutamyl)-peptide:amino-acid 5-glutamyltransferase (EC 2.3.2.2), encoded by G_SO_0741.
- (Z)-Phenylacetaldehyde oxime => H2O + Benzyl cyanide in the cytosol. (Z)-phenylacetaldehyde-oxime hydro-lyase (EC 4.99.1.7), encoded by G_SO_3916.
- H2O + Benzyl cyanide => (Z)-Phenylacetaldehyde oxime in the cytosol. Z_phenylacetaldehyde_oxime_hydro_lyase_c0 (reversible) (EC 4.99.1.7), encoded by G_SO_3916.